Path2Models BMID000000141316: C5-Branched dibasic acid metabolism
Organism: Vibrio vulnificus (strain YJ016)
5 reactions and 13 genes.
The model assigns no subsystems; reactions are grouped by the KEGG pathway of their KEGG reaction, so a group may be only a fragment of its pathway. Arrows are two-way because the pipeline did not curate directions.

1. R03898 (MNXR15483_i), EC 4.2.1.35
   H2O + citraconate(2-) <=> D-erythro-3-methylmalate(2-)  (intracellular)
   Genes: VV0484 or VV0485

2. (2R,3S)-3-methylmalate:NAD+ oxidoreductase (MNXR14719_i), EC 1.1.1.85, 1.1.1.n5
   NADH(2-) + CO(2) + 2-oxobutanoate <=> D-erythro-3-methylmalate(2-) + NAD(+)  (intracellular)
   Genes: VV0486

3. (R)-2-Methylmalate hydro-lyase (MNXR7636_i), EC 4.2.1.35
   H2O + citraconate(2-) <=> D-citramalate(2-)  (intracellular)
   Genes: VV0484 or VV0485

4. pyruvate:pyruvate acetaldehydetransferase (decarboxylating) (MNXR392_i), EC 2.2.1.6, 4.1.3.18
   H(+) + 2 pyruvate <=> CO(2) + 2-acetyllactate  (intracellular)
   Genes: VV0495 or VV0496 or VV3240 or VV3241 or MetaCyc_GJ9W_514_MONOMER or MetaCyc_GJ9W_513_MONOMER or MetaCyc_GJ9W_3365_MONOMER or MetaCyc_GJ9W_3366_MONOMER

5. Itaconate:CoA ligase (ADP-forming) (MNXR3139_i), EC 6.2.1.5
   CoA + itaconate(2-) + ATP <=> itaconyl-CoA(5-) + ADP + phosphate  (intracellular)
   Genes: VV1034 or VV1035